A KEGG organism pathway
Organism: Bacillus subtilis subsp. subtilis 6051-HGW (Prokaryotes > Bacteria > Bacilli > Bacillus)
Projected from a reference pathway through KEGG orthologs, so not all of it need apply to this organism.

[Reaction sequence 1]
1. D-Fructose 6-phosphate => D-Glucosamine 6-phosphate. L-Glutamine + D-Fructose 6-phosphate <=> L-Glutamate + D-Glucosamine 6-phosphate (R00768, EC 2.6.1.16). Catalysed by glutamine---fructose-6-phosphate transaminase (isomerizing): glmS (BSU6051_01780).
2. D-Glucosamine 6-phosphate <=> alpha-D-Glucosamine 1-phosphate. alpha-D-Glucosamine 1-phosphate <=> D-Glucosamine 6-phosphate (R02060, EC 5.4.2.10). Catalysed by phosphoglucosamine mutase: glmM (BSU6051_01770).
3. alpha-D-Glucosamine 1-phosphate => N-Acetyl-alpha-D-glucosamine 1-phosphate. Acetyl-CoA + alpha-D-Glucosamine 1-phosphate <=> CoA + N-Acetyl-alpha-D-glucosamine 1-phosphate (R05332, EC 2.3.1.157). Catalysed by bifunctional UDP-N-acetylglucosamine pyrophosphorylase / glucosamine-1-phosphate N-acetyltransferase: gcaD (BSU6051_00500).
4. N-Acetyl-alpha-D-glucosamine 1-phosphate => UDP-N-acetyl-alpha-D-glucosamine. UTP + N-Acetyl-alpha-D-glucosamine 1-phosphate <=> Diphosphate + UDP-N-acetyl-alpha-D-glucosamine (R00416, EC 2.7.7.23). Catalysed by bifunctional UDP-N-acetylglucosamine pyrophosphorylase / glucosamine-1-phosphate N-acetyltransferase: gcaD.
5. UDP-N-acetyl-alpha-D-glucosamine => UDP-N-acetyl-3-(1-carboxyvinyl)-D-glucosamine. Phosphoenolpyruvate + UDP-N-acetyl-alpha-D-glucosamine <=> UDP-N-acetyl-3-(1-carboxyvinyl)-D-glucosamine + Orthophosphate (R00660, EC 2.5.1.7). Catalysed by UDP-N-acetylglucosamine 1-carboxyvinyltransferase: murAA (BSU6051_36760), murAB (BSU6051_37100).
6. UDP-N-acetyl-3-(1-carboxyvinyl)-D-glucosamine => UDP-N-acetylmuramate. UDP-N-acetylmuramate + NAD+ <=> UDP-N-acetyl-3-(1-carboxyvinyl)-D-glucosamine + NADH + H+ (R03191, EC 1.3.1.98). Catalysed by UDP-N-acetylmuramate dehydrogenase: murB (BSU6051_15230). Alternatively: UDP-N-acetylmuramate + NADP+ <=> UDP-N-acetyl-3-(1-carboxyvinyl)-D-glucosamine + NADPH + H+ (R03192, EC 1.3.1.98). Catalysed by UDP-N-acetylmuramate dehydrogenase: murB.

[Reaction sequence 2]
1. alpha-D-Glucose => alpha-D-Glucose 6-phosphate. ATP + alpha-D-Glucose <=> ADP + alpha-D-Glucose 6-phosphate (R01786, EC 2.7.1.2). Catalysed by glucokinase: glcK (BSU6051_24850).
2. alpha-D-Glucose 6-phosphate <=> D-Glucose 1-phosphate. D-Glucose 1-phosphate <=> alpha-D-Glucose 6-phosphate (R00959, EC 5.4.2.2). Catalysed by phosphoglucomutase: pgcA (BSU6051_09310).
3. D-Glucose 1-phosphate <=> UDP-glucose. UTP + D-Glucose 1-phosphate <=> Diphosphate + UDP-glucose (R00289, EC 2.7.7.9). Catalysed by UTP--glucose-1-phosphate uridylyltransferase: yngB (BSU6051_18180), ytdA (BSU6051_30850), gtaB (BSU6051_35670).

[Reaction sequence 3]
1. alpha-D-Galactose => alpha-D-Galactose 1-phosphate. ATP + alpha-D-Galactose <=> ADP + alpha-D-Galactose 1-phosphate (R01092, EC 2.7.1.6). Catalysed by galactokinase: galK (BSU6051_38200).
2. alpha-D-Galactose 1-phosphate <=> UDP-alpha-D-galactose. UDP-glucose + alpha-D-Galactose 1-phosphate <=> D-Glucose 1-phosphate + UDP-alpha-D-galactose (R00955, EC 2.7.7.12). Catalysed by UDPglucose--hexose-1-phosphate uridylyltransferase: galT (BSU6051_38190).

[Further reactions]
UDP-glucose => UDP-glucuronate. UDP-glucose + H2O + 2 NAD+ <=> UDP-glucuronate + 2 NADH + 2 H+ (R00286, EC 1.1.1.22). Catalysed by UDPglucose 6-dehydrogenase: ytcA (BSU6051_30860), tuaD (BSU6051_35580), ywqF (BSU6051_36230).
D-Fructose 6-phosphate <=> D-Mannose 6-phosphate. D-Mannose 6-phosphate <=> D-Fructose 6-phosphate (R00772, EC 5.3.1.8). Catalysed by mannose-6-phosphate isomerase: gmuF (BSU6051_05870), manA (BSU6051_12020), yvyI (BSU6051_35790).
UDP-glucose <=> UDP-alpha-D-galactose (R00291, EC 5.1.3.2). Catalysed by UDP-glucose 4-epimerase: galE (BSU6051_38860).
D-Glucosamine 6-phosphate => D-Fructose 6-phosphate. D-Glucosamine 6-phosphate + H2O <=> D-Fructose 6-phosphate + Ammonia (R00765, EC 3.5.99.6). Catalysed by glucosamine-6-phosphate deaminase: nagBB (BSU6051_02360), nagBA (BSU6051_35020).
UDP-N-acetyl-alpha-D-glucosamine <=> UDP-N-acetyl-D-mannosamine (R00420, EC 5.1.3.14). Catalysed by UDP-N-acetylglucosamine 2-epimerase (non-hydrolysing): mnaA (BSU6051_35660).
N-Acetyl-D-glucosamine 6-phosphate => D-Glucosamine 6-phosphate. N-Acetyl-D-glucosamine 6-phosphate + H2O <=> D-Glucosamine 6-phosphate + Acetate (R02059, EC 3.5.1.25). Catalysed by N-acetylglucosamine-6-phosphate deacetylase: nagA (BSU6051_35010).
N-Acetyl-D-glucosamine => N-Acetyl-D-glucosamine 6-phosphate. Protein N(pi)-phospho-L-histidine + N-Acetyl-D-glucosamine <=> Protein histidine + N-Acetyl-D-glucosamine 6-phosphate (R05199, EC 2.7.1.193). Catalysed by sugar PTS system EIIA component: ypqE (BSU6051_22230), yyzE (BSU6051_40120); N-acetylglucosamine PTS system EIICBA or EIICB component: nagP (BSU6051_07700).
D-Glucosamine => D-Glucosamine 6-phosphate. Protein N(pi)-phospho-L-histidine + D-Glucosamine <=> Protein histidine + D-Glucosamine 6-phosphate (R02631, EC 2.7.1.-). Catalysed by D-glucosamine PTS system EIICBA component: gamP (BSU6051_02350).
Chitosan => D-Glucosaminide. Chitosan + H2O <=> D-Glucosaminide + Chitosan (R02833, EC 3.2.1.132). Catalysed by chitosanase: csn (BSU6051_26890).
Chitobiose => N-Acetyl-D-glucosamine. Chitobiose + H2O <=> 2 N-Acetyl-D-glucosamine (R00022, EC 3.2.1.52). Catalysed by beta-N-acetylhexosaminidase: ybbD (BSU6051_01660).
N-Acetylmuramic acid 6-phosphate <=> N-Acetyl-D-glucosamine 6-phosphate. (R)-Lactate + N-Acetyl-D-glucosamine 6-phosphate <=> N-Acetylmuramic acid 6-phosphate + H2O (R08555, EC 4.2.1.126). Catalysed by N-acetylmuramic acid 6-phosphate etherase: murQ (BSU6051_01700).
N-Acetylmuramate => N-Acetylmuramic acid 6-phosphate. N-Acetylmuramate + Protein N(pi)-phospho-L-histidine <=> N-Acetylmuramic acid 6-phosphate + Protein histidine (R08559, EC 2.7.1.192). Catalysed by sugar PTS system EIIA component: ypqE, yyzE.
alpha-D-Glucose 6-phosphate <=> beta-D-Fructose 6-phosphate (R02740, EC 5.3.1.9). Catalysed by glucose-6-phosphate isomerase: pgi (BSU6051_31350).
alpha-D-Glucose 6-phosphate <=> D-Fructose 6-phosphate (R13199, EC 5.3.1.9). Catalysed by glucose-6-phosphate isomerase: pgi.
D-Glucose 1-phosphate <=> ADP-glucose. ATP + D-Glucose 1-phosphate <=> Diphosphate + ADP-glucose (R00948, EC 2.7.7.27). Catalysed by glucose-1-phosphate adenylyltransferase: glgD (BSU6051_30960), glgC (BSU6051_30970).
D-Glucose 1-phosphate <=> CDP-glucose. CTP + D-Glucose 1-phosphate <=> Diphosphate + CDP-glucose (R00956, EC 2.7.7.33). Catalysed by glucose-1-phosphate cytidylyltransferase: yfnH (BSU6051_07270).
D-Glucose 1-phosphate => dTDP-glucose. dTTP + D-Glucose 1-phosphate <=> Diphosphate + dTDP-glucose (R02328, EC 2.7.7.24). Catalysed by glucose-1-phosphate thymidylyltransferase: spsI (BSU6051_37840).
1,4-beta-D-Xylan => D-Xylose. D-Xylose + 1,4-beta-D-Xylan <=> 1,4-beta-D-Xylan + H2O (R01433, EC 3.2.1.37). Catalysed by xylan 1,4-beta-xylosidase: xynB (BSU6051_17580).
Arabinan => L-Arabinose. Arabinan + H2O <=> Arabinan + L-Arabinose (R01762, EC 3.2.1.55). Catalysed by alpha-L-arabinofuranosidase: xsa (BSU6051_28510), abfA (BSU6051_28720); arabinoxylan arabinofuranohydrolase: xynD (BSU6051_18160).
D-Fructose => D-Fructose 6-phosphate. ATP + D-Fructose <=> ADP + D-Fructose 6-phosphate (R00760, EC 2.7.1.4). Catalysed by fructokinase: gmuE (BSU6051_05860), ydjE (BSU6051_06170).
D-Glucose => alpha-D-Glucose 6-phosphate. Protein N(pi)-phospho-L-histidine + D-Glucose <=> Protein histidine + alpha-D-Glucose 6-phosphate (R02738, EC 2.7.1.199). Catalysed by sugar PTS system EIIA component: ypqE, yyzE; glucose PTS system EIICBA or EIICB component: ptsG (BSU6051_13890).

[Compounds on the reference map, across all species]
UDP-glucose; D-Glucose; UDP-N-acetyl-alpha-D-glucosamine; UDP-alpha-D-galactose; D-Fructose 6-phosphate; D-Fructose; GDP-mannose; D-Glucose 1-phosphate; CMP-N-acetylneuraminate; N-Acetyl-D-glucosamine; D-Mannose; UDP-glucuronate; D-Xylose; UDP-D-xylose; D-Glucuronate; UDP-N-acetyl-D-galactosamine; D-Arabinose; L-Arabinose; alpha-D-Glucose; N-Acetylneuraminate; D-Mannose 6-phosphate; GDP-L-fucose; D-Glucosamine; D-Galacturonate; D-Glucosamine 6-phosphate; N-Acetyl-D-glucosamine 6-phosphate; GDP-glucose; alpha-D-Galactose 1-phosphate; Chitin; ADP-glucose; CDP-glucose; UDP-D-galacturonate; D-Mannose 1-phosphate; N-Acetyl-D-mannosamine; alpha-D-Glucose 6-phosphate; Pectin; Chitosan; UDP-L-arabinose; GDP-D-mannuronate; alpha-D-Galactose; Ferricytochrome b5; Ferrocytochrome b5; L-Fucose; UDP-N-acetylmuramate; N-Acetyl-D-galactosamine; UDP-N-acetyl-D-mannosamine; CDP-4-dehydro-6-deoxy-D-glucose; GDP-4-dehydro-6-deoxy-D-mannose; UDP-apiose; Chitobiose; CDP-abequose; UDP-L-rhamnose; GDP-L-galactose; 1,4-beta-D-Xylan; Arabinan; N-Acetylmuramate; GDP-6-deoxy-D-talose; L-Fucose 1-phosphate; GDP-6-deoxy-D-mannose; N-Glycoloyl-neuraminate; CDP-3,6-dideoxy-D-glucose; CDP-3,6-dideoxy-D-mannose; CMP-N-glycoloylneuraminate; UDP-alpha-D-galactofuranose; beta-L-Arabinose 1-phosphate; 1-Phospho-alpha-D-galacturonate; UDP-4-dehydro-6-deoxy-D-glucose; N-Acetyl-D-mannosamine 6-phosphate; CDP-4-dehydro-3,6-dideoxy-D-glucose; N-Acetyl-alpha-D-glucosamine 1-phosphate; UDP-N-acetyl-2-amino-2-deoxy-D-glucuronate; UDP-2-acetamido-4-dehydro-2,6-dideoxyglucose; UDP-2-acetamido-4-amino-2,4,6-trideoxy-alpha-D-glucose; UDP-N-acetyl-3-(1-carboxyvinyl)-D-glucosamine; D-Glucuronate 1-phosphate; D-Glucosaminide; alpha-D-Glucosamine 1-phosphate; UDP-N-acetyl-D-mannosaminouronate; N-Acetylneuraminate 9-phosphate; D-Galactosamine 6-phosphate; UDP-6-sulfoquinovose; UDP-N-acetyl-D-galactosaminuronic acid; GDP-L-gulose; UDP-L-Ara4N; UDP-L-Ara4FN; UDP-L-Ara4O; Undecaprenyl phosphate alpha-L-Ara4FN; Undecaprenyl phosphate alpha-L-Ara4N; alpha-D-Arabinopyranose 1-phosphate; N-Acetylmuramic acid 6-phosphate; GDP-D-arabinopyranose; CDP-4-dehydro-3,6-dideoxy-D-glucose epimer; CDP-ascarylose; UDP-4-keto-rhamnose; N-Acetyl-alpha-D-galactosamine 1-phosphate; UDP-L-arabinofuranose; UDP-2,3-diacetamido-2,3-dideoxy-alpha-D-glucuronate; UDP-2,3-diacetamido-2,3-dideoxy-alpha-D-mannuronate; 1,6-Anhydro-N-acetyl-beta-muramate; UDP-2-acetamido-2,6-dideoxy-beta-L-arabino-hexos-4-ulose; UDP-4-amino-4,6-dideoxy-N-acetyl-beta-L-altrosamine; UDP-2,4-bis(acetamido)-2,4,6-trideoxy-beta-L-altropyranose; 2,4-Bis(acetamido)-2,4,6-trideoxy-beta-L-altropyranose; Pseudaminic acid; CMP-pseudaminic acid; UDP-N,N'-diacetylbacillosamine; UDP-2-acetamido-3-amino-2,3-dideoxy-alpha-D-glucuronate; UDP-2-acetamido-2-deoxy-alpha-D-ribo-hex-3-uluronate; N,N'-Diacetyllegionaminate; CMP-N,N'-diacetyllegionaminate; 2,4-Diacetamido-2,4,6-trideoxy-D-mannopyranose; GDP-4-amino-4,6-dideoxy-alpha-D-mannose; GDP-4-acetamido-4,6-dideoxy-alpha-D-mannose; 3-Deoxy-D-glycero-D-galacto-non-2-ulopyranosonate; N-Acetylmuramic acid alpha-1-phosphate; 3-Deoxy-D-glycero-D-galacto-non-2-ulopyranosonate 9-phosphate; CMP-3-deoxy-D-glycero-D-galacto-non-2-ulopyranosonate; alpha-D-Galactosamine 1-phosphate

The pathway described above: Amino sugar and nucleotide sugar metabolism - Bacillus subtilis subsp. subtilis 6051-HGW
KEGG pathway bsh00520
Class: Metabolism > Carbohydrate metabolism

[Modules complete in this genome]
UDP-Glc biosynthesis, Glc => UDP-Glc (M00549)
UDP-Gal biosynthesis, Gal => UDP-Gal (M00554)
UDP-GlcNAc biosynthesis, prokaryotes, Fru-6P => UDP-GlcNAc (M00909)
UDP-MurNAc biosynthesis, Fru-6P => UDP-MurNAc (M00995)

[Related pathways]
Glycolysis / Gluconeogenesis; Pentose and glucuronate interconversions; Fructose and mannose metabolism; Galactose metabolism; Ascorbate and aldarate metabolism; Starch and sucrose metabolism; Polyketide sugar unit biosynthesis; Acarbose and validamycin biosynthesis; Peptidoglycan biosynthesis
